EMBL GEMs Clostridium bolteae 90A9: Pyrimidine catabolism
Organism: Clostridium bolteae 90A9
3 reactions and 4 genes.
The model file names no subsystems; reactions are grouped by the subsystem or pathway that their identifiers have in BiGG, VMH, KEGG or MetaCyc, so a group may be only a fragment of its pathway.

1. Dihydropyrimidinase (5,6-dihydrouracil), EC 3.5.2.2
   5,6-dihydrouracil + H2O → H+ + N-Carbamoyl-beta-alanine  (cytosol)
   Genes: HMPREF1085_RS08525 or HMPREF1085_RS24420

2. B-ureidopropionase, EC 3.5.1.6
   2 H+ + H2O + N-Carbamoyl-beta-alanine → Beta-Alanine + CO2 + Ammonium  (cytosol)
   Genes: HMPREF1085_RS25435

3. Dihydrouracil dehydrogenase (NADP), EC 1.3.1.2
   5,6-dihydrouracil + NADP+ ⇌ H+ + NADPH + Uracil  (cytosol)
   Genes: HMPREF1085_RS10230